Pyrimidine synthesis in Salmonella enterica subsp enterica serovar Typhimurium str ST1660 06
Subsystem of AGORA2 Salmonella enterica subsp enterica serovar Typhimurium str ST1660 06, a genome-scale metabolic model of Salmonella enterica subsp enterica serovar Typhimurium str ST1660 06, version 2.01. It holds 23 reactions and 22 genes.

1. Carbamoyl-Phosphate Synthase (Glutamine-Hydrolysing), EC 6.3.5.5
   2 ATP + L-glutamine + Water + Bicarbonate => 2 ADP + Carbamoyl phosphate + L-glutamate + 2 proton + hydrogenphosphate  (cytosol)
   Genes: 1141101.3.4760_4.peg or 1141101.3.4761_1.peg

2. aspartate carbamoyltransferase, EC 2.1.3.2
   L-aspartate + Carbamoyl phosphate => N-Carbamoyl-L-aspartate + proton + hydrogenphosphate  (cytosol)
   Genes: 1141101.3.4540_5.peg

3. Dihydroorotase, EC 3.5.2.3
   (S)-dihydroorotate + Water <=> N-Carbamoyl-L-aspartate + proton  (cytosol)
   Genes: 1141101.3.980_6.peg

4. CTP Synthase (Glutamine), EC 6.3.4.2
   ATP + L-glutamine + Water + UTP => ADP + CTP + L-glutamate + 2 proton + hydrogenphosphate  (cytosol)
   Genes: 1141101.3.2918_19.peg

5. dihydoorotic acid dehydrogenase (quinone8), EC 1.3.5.2
   (S)-dihydroorotate + Ubiquinone-8 => Orotate + Ubiquinol-8  (cytosol)
   Genes: 1141101.3.874_12.peg

6. Orotidine-5-phosphate pyrophosphate phosphoribosyltransferase, EC 2.4.2.10
   Orotate + 5-Phospho-alpha-D-ribose 1-diphosphate => Orotidine 5-phosphate + Diphosphate  (cytosol)
   Genes: 1141101.3.3749_13.peg

7. Orotidine-5-Phosphate Decarboxylase, EC 4.1.1.23
   proton + Orotidine 5-phosphate => Carbon dioxide + UMP  (cytosol)
   Genes: 1141101.3.1557_14.peg

8. dihydroorotic acid (menaquinone-8), EC 1.3.5.2
   (S)-dihydroorotate + Menaquinone 8 => Menaquinol 8 + Orotate  (cytosol)
   Genes: 1141101.3.874_12.peg

9. Uridine Kinase (ATP:Uridine), EC 2.7.1.213, 2.7.1.48
   ATP + Uridine => ADP + proton + UMP  (cytosol)
   Genes: AX02_RS15320 or WP_000132082.1 or (WP_000806780.1 or AX02_RS19915)

10. cytidine kinase (dCTP:Cytidine), EC 2.7.1.48
   Cytidine + dCTP => CMP + dCDP + proton  (cytosol)
   Genes: AX02_RS15320 or (AX02_RS19915 or WP_000806780.1)

11. cytidine kinase (dUTP:Cytidine), EC 2.7.1.48
   Cytidine + dUTP => CMP + dUDP + proton  (cytosol)
   Genes: AX02_RS15320 or (AX02_RS19915 or WP_000806780.1)

12. cytidine kinase (dATP:Cytidine), EC 2.7.1.48
   Cytidine + dATP => CMP + dADP + proton  (cytosol)
   Genes: AX02_RS15320 or (AX02_RS19915 or WP_000806780.1)

13. cytidine kinase (dGTP:Cytidine), EC 2.7.1.48
   Cytidine + dGTP => CMP + dGDP + proton  (cytosol)
   Genes: AX02_RS15320 or (AX02_RS19915 or WP_000806780.1)

14. cytidine kinase (dTTP:Cytidine), EC 2.7.1.48
   Cytidine + dTTP => CMP + dTDP + proton  (cytosol)
   Genes: AX02_RS15320 or (AX02_RS19915 or WP_000806780.1)

15. uridine kinase (GTP:Uridine), EC 2.7.1.48
   GTP + Uridine => GDP + proton + UMP  (cytosol)
   Genes: AX02_RS15320 or WP_000132082.1 or (AX02_RS19915 or WP_000806780.1)

16. uridine kinase (ITP:Uridine), EC 2.7.1.48
   ITP(3-) + Uridine => proton + IDP(3-) + UMP  (cytosol)
   Genes: AX02_RS15320 or WP_000132082.1 or (AX02_RS19915 or WP_000806780.1)

17. uridine kinase (UTP:Uridine), EC 2.7.1.48
   Uridine + UTP => proton + UDP + UMP  (cytosol)
   Genes: AX02_RS15320 or (AX02_RS19915 or WP_000806780.1)

18. uridine kinase (dCTP:Uridine), EC 2.7.1.48
   dCTP + Uridine => dCDP + proton + UMP  (cytosol)
   Genes: AX02_RS15320 or (AX02_RS19915 or WP_000806780.1)

19. uridine kinase (dUTP:Uridine), EC 2.7.1.48
   dUTP + Uridine => dUDP + proton + UMP  (cytosol)
   Genes: AX02_RS15320 or (AX02_RS19915 or WP_000806780.1)

20. uridine kinase (dATP:Uridine), EC 2.7.1.48
   dATP + Uridine => dADP + proton + UMP  (cytosol)
   Genes: AX02_RS15320 or (WP_000806780.1 or AX02_RS19915)

21. uridine kinase (dGTP:Uridine), EC 2.7.1.48
   dGTP + Uridine => dGDP + proton + UMP  (cytosol)
   Genes: AX02_RS15320 or (AX02_RS19915 or WP_000806780.1)

22. uridine kinase (dTTP:Uridine), EC 2.7.1.48
   dTTP + Uridine => dTDP + proton + UMP  (cytosol)
   Genes: AX02_RS15320 or (AX02_RS19915 or WP_000806780.1)

23. yUMP synthetase, EC 4.2.1.70
   alpha-D-Ribose 5-phosphate + uracil <=> Water + Pseudouridine 5-phosphate  (cytosol)
   Genes: (AX02_RS21595 and AX02_RS16625) or (AX02_RS04265 and (AX02_RS09945 or WP_000846319.1) and AX02_RS12820 and AX02_RS15855 and AX02_RS10215 and (AX02_RS18240 or WP_000079130.1))